polymyxin resistance in an organism or community that the file does not name
Subsystem of bin_027 (David-Lee86/min-com-choc), a genome-scale metabolic model of an organism or community that the file does not name. It holds 6 reactions and 6 genes.

- UDP-α-D-glucuronate + NAD+ => UDP-β-L-threo-pentapyranos-4-ulose + CO2 + NADH in the cytosol. rxn07473, encoded by (bin_027_contig20_73227_74024_-) or (bin_027_contig20_72043_73197_-).
- UDP-β-L-threo-pentapyranos-4-ulose + L-glutamate => UDP-4-amino-4-deoxy-β-L-arabinopyranose + 2-oxoglutarate in the cytosol. rxn07474, encoded by bin_027_contig20_75006_76145_-.
- UDP-4-amino-4-deoxy-β-L-arabinopyranose + an N10-formyltetrahydrofolate => UDP-4-deoxy-4-formamido-β-L-arabinopyranose + a tetrahydrofolate + H+ in the cytosol. rxn07475, encoded by (bin_027_contig20_73227_74024_-) or (bin_027_contig20_72043_73197_-).
- UDP-4-deoxy-4-formamido-β-L-arabinopyranose + di-trans,octa-cis-undecaprenyl phosphate => 4-deoxy-4-formamido-α-L-arabinopyranosyl ditrans,octacis-undecaprenyl phosphate + UDP in the cytosol. rxn07476, encoded by bin_027_contig20_74024_75004_-.
- 4-deoxy-4-formamido-α-L-arabinopyranosyl ditrans,octacis-undecaprenyl phosphate + H2O => 4-amino-4-deoxy-α-L-arabinopyranosyl ditrans,octacis-undecaprenyl phosphate + formate in the cytosol. rxn07477, no gene assigned.
- 4-amino-4-deoxy-α-L-arabinopyranosyl ditrans,octacis-undecaprenyl phosphate + α-D-Kdo-(2→4)-α-D-Kdo-(2→6)-lipid A (E. coli) => α-Kdo-(2→4)-α-Kdo-(2→6)-[P4'-α-L-ara4N]-lipid A (E. coli) + di-trans,octa-cis-undecaprenyl phosphate in the cytosol. 4-amino-4-deoxy-L-arabinose lipid A transferase, encoded by (bin_027_contig20_70783_71145_-) or (bin_027_contig20_69608_69802_-).

Genes: bin_027_contig20_70783_71145_-, bin_027_contig20_69608_69802_-, bin_027_contig20_75006_76145_-, bin_027_contig20_74024_75004_-, bin_027_contig20_73227_74024_-, bin_027_contig20_72043_73197_-